# Metabolic pathways - Shewanella spartinae (part 4 of 8)
KEGG pathway sspa01100
Organism: Shewanella spartinae (Prokaryotes > Bacteria > other Gammaproteobacteria > Shewanella)
Genes are placed on KEGG's reference pathway by orthology. The organism may not use every step.

[Adenine ribonucleotide biosynthesis, IMP => ADP,ATP (module M00049, complete in this genome)]
2) N6-(1,2-Dicarboxyethyl)-AMP <=> AMP. N6-(1,2-Dicarboxyethyl)-AMP <=> Fumarate + AMP (R01083, EC 4.3.2.2). Catalysed by adenylosuccinate lyase: purB.
3) AMP <=> ADP. ATP + AMP <=> 2 ADP (R00127, EC 2.7.4.3). Catalysed by adenylate kinase: adk (K0I31_11660).
4) ADP <=> ATP. ATP + NDP <=> ADP + Nucleoside triphosphate (R00331, EC 2.7.4.6). Catalysed by nucleoside-diphosphate kinase: ndk.

[Polyamine biosynthesis, arginine => agmatine => putrescine => spermidine (module M00133, complete in this genome)]
1) L-Arginine <=> Agmatine. L-Arginine <=> Agmatine + CO2 (R00566, EC 4.1.1.19). Catalysed by arginine decarboxylase: speA (K0I31_08400).
2) Agmatine <=> Putrescine. Agmatine + H2O <=> Putrescine + Urea (R01157, EC 3.5.3.11). Catalysed by agmatinase: speB (K0I31_08410).
3) New starting compound: S-Adenosyl-L-methionine <=> S-Adenosylmethioninamine. S-Adenosyl-L-methionine + H+ <=> S-Adenosylmethioninamine + CO2 (R00178, EC 4.1.1.50). Catalysed by S-adenosylmethionine decarboxylase: K0I31_08405.
4) S-Adenosylmethioninamine + Putrescine <=> Spermidine. S-Adenosylmethioninamine + Putrescine <=> 5'-Methylthioadenosine + Spermidine (R01920, EC 2.5.1.16). Catalysed by spermidine synthase: K0I31_03185.

[CMP-KDO biosynthesis, ribulose-5P => CMP-KDO (module M00063, complete in this genome)]
1) D-Ribulose 5-phosphate <=> D-Arabinose 5-phosphate. D-Arabinose 5-phosphate <=> D-Ribulose 5-phosphate (R01530, EC 5.3.1.13). Catalysed by arabinose-5-phosphate isomerase: K0I31_17090.
2) D-Arabinose 5-phosphate <=> 3-Deoxy-D-manno-octulosonate 8-phosphate. 3-Deoxy-D-manno-octulosonate 8-phosphate + Orthophosphate <=> Phosphoenolpyruvate + D-Arabinose 5-phosphate + H2O (R03254, EC 2.5.1.55). Catalysed by 2-dehydro-3-deoxyphosphooctonate aldolase (KDO 8-P synthase): kdsA (K0I31_15110).
3) 3-Deoxy-D-manno-octulosonate 8-phosphate <=> 3-Deoxy-D-manno-octulosonate. 3-Deoxy-D-manno-octulosonate 8-phosphate + H2O <=> 3-Deoxy-D-manno-octulosonate + Orthophosphate (R03350, EC 3.1.3.45). Catalysed by 3-deoxy-D-manno-octulosonate 8-phosphate phosphatase (KDO 8-P phosphatase): kdsC (K0I31_17095).
4) 3-Deoxy-D-manno-octulosonate <=> CMP-3-deoxy-D-manno-octulosonate. CTP + 3-Deoxy-D-manno-octulosonate <=> Diphosphate + CMP-3-deoxy-D-manno-octulosonate (R03351, EC 2.7.7.38). Catalysed by 3-deoxy-manno-octulosonate cytidylyltransferase (CMP-KDO synthetase): kdsB (K0I31_09585).

[C1-unit interconversion, prokaryotes (module M00140, complete in this genome)]
1) Tetrahydrofolate <=> 5,10-Methylenetetrahydrofolate. 5,10-Methylenetetrahydrofolate + Glycine + H2O <=> Tetrahydrofolate + L-Serine (R00945, EC 2.1.2.1). Catalysed by glycine hydroxymethyltransferase: K0I31_05995.
2) 5,10-Methylenetetrahydrofolate <=> 5,10-Methenyltetrahydrofolate. 5,10-Methylenetetrahydrofolate + NADP+ <=> 5,10-Methenyltetrahydrofolate + NADPH (R01220, EC 1.5.1.5). Catalysed by methylenetetrahydrofolate dehydrogenase (NADP+) / methenyltetrahydrofolate cyclohydrolase: folD (K0I31_13095).
3) 5,10-Methenyltetrahydrofolate <=> 10-Formyltetrahydrofolate. 5,10-Methenyltetrahydrofolate + H2O <=> 10-Formyltetrahydrofolate + H+ (R01655, EC 3.5.4.9). Catalysed by methylenetetrahydrofolate dehydrogenase (NADP+) / methenyltetrahydrofolate cyclohydrolase: folD.
4) 10-Formyltetrahydrofolate <=> Tetrahydrofolate. Tetrahydrofolate + Formate + ATP <=> ADP + Orthophosphate + 10-Formyltetrahydrofolate (R00943, EC 6.3.4.3). Catalysed by formate--tetrahydrofolate ligase: K0I31_02255.

[Histidine degradation, histidine => N-formiminoglutamate => glutamate (module M00045, complete in this genome)]
1) L-Histidine <=> Urocanate. L-Histidine <=> Urocanate + Ammonia (R01168, EC 4.3.1.3). Catalysed by histidine ammonia-lyase: K0I31_11900, K0I31_18210, hutH (K0I31_19610).
2) Urocanate <=> 4-Imidazolone-5-propanoate. 4-Imidazolone-5-propanoate <=> Urocanate + H2O (R02914, EC 4.2.1.49). Catalysed by urocanate hydratase: K0I31_19615.
3) 4-Imidazolone-5-propanoate <=> N-Formimino-L-glutamate. 4-Imidazolone-5-propanoate + H2O <=> N-Formimino-L-glutamate (R02288, EC 3.5.2.7). Catalysed by imidazolonepropionase: hutI (K0I31_19625).
4) N-Formimino-L-glutamate <=> N-Formyl-L-glutamate. Reaction R02286. No gene is listed for this step.
5) N-Formyl-L-glutamate <=> L-Glutamate. Reaction R00525. No gene is listed for this step.
Alternative to steps 4-5: N-Formimino-L-glutamate <=> L-Glutamate. N-Formimino-L-glutamate + H2O <=> L-Glutamate + Formamide (R02285, EC 3.5.3.8). Catalysed by formiminoglutamase: K0I31_17445.

[Entner-Doudoroff pathway, glucose-6P => glyceraldehyde-3P + pyruvate (module M00008, complete in this genome)]
1) beta-D-Glucose 6-phosphate <=> D-Glucono-1,5-lactone 6-phosphate. Reaction R02736 (zwf), as in step 1 of module M00004.
2) D-Glucono-1,5-lactone 6-phosphate <=> 6-Phospho-D-gluconate. Reaction R02035 (pgl), as in step 2 of module M00004.
3) 6-Phospho-D-gluconate <=> 2-Dehydro-3-deoxy-6-phospho-D-gluconate. 6-Phospho-D-gluconate <=> 2-Dehydro-3-deoxy-6-phospho-D-gluconate + H2O (R02036, EC 4.2.1.12). Catalysed by phosphogluconate dehydratase: edd (K0I31_10690).
4) 2-Dehydro-3-deoxy-6-phospho-D-gluconate <=> D-Glyceraldehyde 3-phosphate + Pyruvate (R05605, EC 4.1.2.14). Catalysed by 2-dehydro-3-deoxyphosphogluconate aldolase / (4S)-4-hydroxy-2-oxoglutarate aldolase: K0I31_10685.

[Assimilatory sulfate reduction, sulfate => H2S (module M00176, complete in this genome)]
1) Sulfate <=> Adenylyl sulfate. ATP + Sulfate <=> Diphosphate + Adenylyl sulfate (R00529, EC 2.7.7.4). Catalysed by sulfate adenylyltransferase subunit 1: cysN (K0I31_07235); sulfate adenylyltransferase subunit 2: cysD (K0I31_07230).
2) Adenylyl sulfate <=> 3'-Phosphoadenylyl sulfate. ATP + Adenylyl sulfate <=> ADP + 3'-Phosphoadenylyl sulfate (R00509, EC 2.7.1.25). Catalysed by adenylylsulfate kinase: cysC (K0I31_07245).
3) 3'-Phosphoadenylyl sulfate <=> Sulfite. Thioredoxin + 3'-Phosphoadenylyl sulfate <=> Thioredoxin disulfide + Sulfite + Adenosine 3',5'-bisphosphate (R02021, EC 1.8.4.8). Catalysed by phosphoadenosine phosphosulfate reductase: K0I31_03395.
4) Sulfite <=> Hydrogen sulfide. Hydrogen sulfide + 3 NADP+ + 3 H2O <=> Sulfite + 3 NADPH + 3 H+ (R00858, EC 1.8.1.2). Catalysed by sulfite reductase (NADPH) flavoprotein alpha-component: K0I31_03385; sulfite reductase (NADPH) hemoprotein beta-component: cysI (K0I31_03390).

[Glycine cleavage system (module M00621, complete in this genome)]
1) Glycine + Lipoylprotein <=> [Protein]-S8-aminomethyldihydrolipoyllysine + CO2 (R03425, EC 1.4.4.2). Catalysed by glycine cleavage system P protein (glycine dehydrogenase): gcvP (K0I31_15945).
2) [Protein]-S8-aminomethyldihydrolipoyllysine + Tetrahydrofolate <=> Dihydrolipoylprotein + 5,10-Methylenetetrahydrofolate + Ammonia (R04125, EC 2.1.2.10). Catalysed by glycine cleavage system T protein (aminomethyltransferase): gcvT (K0I31_15955).
3) Dihydrolipoylprotein <=> Lipoylprotein. Dihydrolipoylprotein + NAD+ <=> Lipoylprotein + NADH + H+ (R03815, EC 1.8.1.4). Catalysed by dihydrolipoyl dehydrogenase: lpdA.
4) From the substrate of step 2: Glycine + Tetrahydrofolate <=> Ammonia + 5,10-Methylenetetrahydrofolate. Glycine + Tetrahydrofolate + NAD+ <=> 5,10-Methylenetetrahydrofolate + Ammonia + CO2 + NADH + H+ (R01221, EC 1.4.1.27). Catalysed by glycine cleavage system P protein (glycine dehydrogenase): gcvP; dihydrolipoyl dehydrogenase: lpdA; glycine cleavage system T protein (aminomethyltransferase): gcvT; glycine cleavage system H protein: gcvH (K0I31_15950).

[Galactose degradation, Leloir pathway, galactose => alpha-D-glucose-1P (module M00632, complete in this genome)]
1) D-Galactose <=> alpha-D-Galactose (R10619, EC 5.1.3.3). Catalysed by aldose 1-epimerase: K0I31_16920.
2) alpha-D-Galactose <=> alpha-D-Galactose 1-phosphate. ATP + alpha-D-Galactose <=> ADP + alpha-D-Galactose 1-phosphate (R01092, EC 2.7.1.6). Catalysed by galactokinase: galK (K0I31_11935), galK (K0I31_16915).
3) alpha-D-Galactose 1-phosphate + UDP-glucose <=> UDP-alpha-D-galactose + D-Glucose 1-phosphate. UDP-glucose + alpha-D-Galactose 1-phosphate <=> D-Glucose 1-phosphate + UDP-alpha-D-galactose (R00955, EC 2.7.7.12). Catalysed by UDPglucose--hexose-1-phosphate uridylyltransferase: K0I31_11940.
4) UDP-alpha-D-galactose <=> UDP-glucose. UDP-glucose <=> UDP-alpha-D-galactose (R00291, EC 5.1.3.2). Catalysed by UDP-glucose 4-epimerase: galE (K0I31_07360), galE (K0I31_11925).

[Leucine biosynthesis, 2-oxoisovalerate => 2-oxoisocaproate (module M00432, complete in this genome)]
1) 3-Methyl-2-oxobutanoic acid + Acetyl-CoA <=> alpha-Isopropylmalate. alpha-Isopropylmalate + CoA <=> Acetyl-CoA + 3-Methyl-2-oxobutanoic acid + H2O (R01213, EC 2.3.3.13). Catalysed by 2-isopropylmalate synthase: leuA (K0I31_17995).
2) alpha-Isopropylmalate => (2R,3S)-3-Isopropylmalate. alpha-Isopropylmalate <=> 2-Isopropylmaleate + H2O (R03968, EC 4.2.1.33). Catalysed by 3-isopropylmalate/(R)-2-methylmalate dehydratase large subunit: leuC (K0I31_17985); 3-isopropylmalate/(R)-2-methylmalate dehydratase small subunit: leuD (K0I31_17980). Then: (2R,3S)-3-Isopropylmalate <=> 2-Isopropylmaleate + H2O (R04001, EC 4.2.1.33). Catalysed by 3-isopropylmalate/(R)-2-methylmalate dehydratase large subunit: leuC; 3-isopropylmalate/(R)-2-methylmalate dehydratase small subunit: leuD.
3) (2R,3S)-3-Isopropylmalate <=> 4-Methyl-2-oxopentanoate. (2R,3S)-3-Isopropylmalate + NAD+ <=> (2S)-2-Isopropyl-3-oxosuccinate + NADH + H+ (R04426, EC 1.1.1.85). Catalysed by 3-isopropylmalate dehydrogenase: leuB (K0I31_17990). Then: 4-Methyl-2-oxopentanoate + CO2 <=> (2S)-2-Isopropyl-3-oxosuccinate (R01652). Non-enzymatic.

[dTDP-L-Rha biosynthesis, Glc-1P => dTDP-L-Rha (module M00793, complete in this genome)]
1) D-Glucose 1-phosphate <=> dTDP-glucose. dTTP + D-Glucose 1-phosphate <=> Diphosphate + dTDP-glucose (R02328, EC 2.7.7.24). Catalysed by glucose-1-phosphate thymidylyltransferase: rfbA (K0I31_07220).
2) dTDP-glucose <=> dTDP-4-oxo-6-deoxy-D-glucose. dTDP-glucose <=> dTDP-4-oxo-6-deoxy-D-glucose + H2O (R06513, EC 4.2.1.46). Catalysed by dTDP-glucose 4,6-dehydratase: rfbB (K0I31_19330).
3) dTDP-4-oxo-6-deoxy-D-glucose <=> dTDP-4-dehydro-beta-L-rhamnose (R06514, EC 5.1.3.13). Catalysed by dTDP-4-dehydrorhamnose 3,5-epimerase: rfbC (K0I31_19325).
4) dTDP-4-dehydro-beta-L-rhamnose <=> dTDP-L-rhamnose. dTDP-L-rhamnose + NADP+ <=> dTDP-4-dehydro-beta-L-rhamnose + NADPH + H+ (R02777, EC 1.1.1.133). Catalysed by dTDP-4-dehydrorhamnose reductase: K0I31_17290, rfbD (K0I31_19335).

[Glycogen biosynthesis, glucose-1P => glycogen/starch (module M00854, complete in this genome)]
1) D-Glucose 1-phosphate <=> UDP-glucose. UTP + D-Glucose 1-phosphate <=> Diphosphate + UDP-glucose (R00289, EC 2.7.7.9). Catalysed by UTP--glucose-1-phosphate uridylyltransferase: galU (K0I31_07365).
2) UDP-glucose <=> Amylose. Reaction R00292. No gene is listed for this step.
3) From the substrate of step 1: D-Glucose 1-phosphate <=> ADP-glucose. ATP + D-Glucose 1-phosphate <=> Diphosphate + ADP-glucose (R00948, EC 2.7.7.27). Catalysed by glucose-1-phosphate adenylyltransferase: glgC (K0I31_05925).
4) ADP-glucose <=> Amylose. ADP-glucose + Amylose <=> ADP + Amylose (R02421, EC 2.4.1.21). Catalysed by starch synthase: K0I31_05930.
5) Amylose <=> Starch (R02110, EC 2.4.1.18). Catalysed by 1,4-alpha-glucan branching enzyme: glgB (K0I31_05910).

[Lipoic acid biosynthesis, plants and bacteria, octanoyl-ACP => dihydrolipoyl-E2/H (module M00881, complete in this genome)]
1) Octanoyl-[acp] <=> [Lipoyl-carrier protein E2]-N6-octanoyl-L-lysine. Octanoyl-[acp] + Lipoyl-carrier protein E2 <=> [Lipoyl-carrier protein E2]-N6-octanoyl-L-lysine + Acyl-carrier protein (R12427, EC 2.3.1.181). Catalysed by lipoyl(octanoyl) transferase: lipB (K0I31_15330).
2) [Lipoyl-carrier protein E2]-N6-octanoyl-L-lysine <=> Enzyme N6-(dihydrolipoyl)lysine. [Lipoyl-carrier protein E2]-N6-octanoyl-L-lysine + [Fe-S] cluster scaffold protein carrying a [4Fe-4S]2+ cluster + 2 S-Adenosyl-L-methionine + 2 Reduced [2Fe-2S] ferredoxin + 8 H+ <=> Enzyme N6-(dihydrolipoyl)lysine + [Fe-S] cluster scaffold protein + 2 Hydrogen sulfide + 4 Fe2+ + 2 L-Methionine + 2 5'-Deoxyadenosine + 2 Oxidized [2Fe-2S] ferredoxin (R12423, EC 2.8.1.8). Catalysed by lipoyl synthase: lipA (K0I31_15335).
3) From the substrate of step 1: Octanoyl-[acp] <=> [Glycine cleavage system H]-N6-octanoyl-L-lysine. Octanoyl-[acp] + Glycine cleavage system H <=> [Glycine cleavage system H]-N6-octanoyl-L-lysine + Acyl-carrier protein (R12428, EC 2.3.1.181). Catalysed by lipoyl(octanoyl) transferase: lipB.
4) [Glycine cleavage system H]-N6-octanoyl-L-lysine <=> Dihydrolipoylprotein. [Glycine cleavage system H]-N6-octanoyl-L-lysine + [Fe-S] cluster scaffold protein carrying a [4Fe-4S]2+ cluster + 2 S-Adenosyl-L-methionine + 2 Reduced [2Fe-2S] ferredoxin + 8 H+ <=> Dihydrolipoylprotein + [Fe-S] cluster scaffold protein + 2 Hydrogen sulfide + 4 Fe2+ + 2 L-Methionine + 2 5'-Deoxyadenosine + 2 Oxidized [2Fe-2S] ferredoxin (R12424, EC 2.8.1.8). Catalysed by lipoyl synthase: lipA.

[Hydroxyproline degradation, trans-4-hydroxy-L-proline => 2-oxoglutarate (module M00948, complete in this genome)]
1) Hydroxyproline <=> cis-4-Hydroxy-D-proline (R03296, EC 5.1.1.8). Catalysed by 4-hydroxyproline epimerase: K0I31_12345.
2) cis-4-Hydroxy-D-proline <=> 1-Pyrroline-4-hydroxy-2-carboxylate. cis-4-Hydroxy-D-proline + Acceptor <=> 1-Pyrroline-4-hydroxy-2-carboxylate + Reduced acceptor (R11428, EC 1.5.99.-). Catalysed by D-hydroxyproline dehydrogenase: K0I31_12330.
3) 1-Pyrroline-4-hydroxy-2-carboxylate <=> 2,5-Dioxopentanoate. 1-Pyrroline-4-hydroxy-2-carboxylate + H2O <=> 2,5-Dioxopentanoate + Ammonia (R02280, EC 3.5.4.22). Catalysed by 1-pyrroline-4-hydroxy-2-carboxylate deaminase: dapA (K0I31_12340).
4) 2,5-Dioxopentanoate <=> 2-Oxoglutarate. 2,5-Dioxopentanoate + NADP+ + H2O <=> 2-Oxoglutarate + NADPH + H+ (R00264, EC 1.2.1.26). Catalysed by 2,5-dioxopentanoate dehydrogenase: K0I31_12350.

[UDP-MurNAc biosynthesis, anhMurNAc => UDP-MurNAc (module M00996, complete in this genome)]
1) 1,6-Anhydro-N-acetyl-beta-muramate <=> N-Acetylmuramic acid 6-phosphate. ATP + 1,6-Anhydro-N-acetyl-beta-muramate + H2O <=> ADP + N-Acetylmuramic acid 6-phosphate (R12755, EC 2.7.1.170). Catalysed by anhydro-N-acetylmuramic acid kinase: K0I31_05150.
2) N-Acetylmuramic acid 6-phosphate <=> N-Acetylmuramate. N-Acetylmuramic acid 6-phosphate + H2O <=> N-Acetylmuramate + Orthophosphate (R11785, EC 3.1.3.105). Catalysed by N-acetyl-D-muramate 6-phosphate phosphatase: K0I31_10055.
3) N-Acetylmuramate <=> N-Acetylmuramic acid alpha-1-phosphate. N-Acetylmuramate + ATP <=> N-Acetylmuramic acid alpha-1-phosphate + ADP (R11024, EC 2.7.1.221). Catalysed by N-acetylmuramate 1-kinase: K0I31_04485.
4) N-Acetylmuramic acid alpha-1-phosphate <=> UDP-N-acetylmuramate. N-Acetylmuramic acid alpha-1-phosphate + UTP <=> UDP-N-acetylmuramate + Diphosphate (R11025, EC 2.7.7.99). Catalysed by N-acetyl-alpha-D-muramate 1-phosphate uridylyltransferase: K0I31_04490.

[Serine biosynthesis, glycerate-3P => serine (module M00020, complete in this genome)]
1) 3-Phospho-D-glycerate <=> 3-Phosphonooxypyruvate. 3-Phospho-D-glycerate + NAD+ <=> 3-Phosphonooxypyruvate + NADH + H+ (R01513, EC 1.1.1.95). Catalysed by D-3-phosphoglycerate dehydrogenase / 2-oxoglutarate reductase: serA (K0I31_16575).
2) 3-Phosphonooxypyruvate <=> O-Phospho-L-serine. O-Phospho-L-serine + 2-Oxoglutarate <=> 3-Phosphonooxypyruvate + L-Glutamate (R04173, EC 2.6.1.52). Catalysed by phosphoserine aminotransferase: serC.
3) O-Phospho-L-serine <=> L-Serine. O-Phospho-L-serine + H2O <=> L-Serine + Orthophosphate (R00582, EC 3.1.3.3). Catalysed by phosphoserine phosphatase: serB (K0I31_14635).

[Phenylalanine biosynthesis, chorismate => phenylpyruvate => phenylalanine (module M00024, complete in this genome)]
1) Chorismate <=> Prephenate (R01715, EC 5.4.99.5). Catalysed by chorismate mutase / prephenate dehydratase: K0I31_05405; chorismate mutase / prephenate dehydrogenase: tyrA (K0I31_05385).
2) Prephenate <=> Phenylpyruvate. Prephenate <=> Phenylpyruvate + H2O + CO2 (R01373, EC 4.2.1.51). Catalysed by chorismate mutase / prephenate dehydratase: K0I31_05405.
3) Phenylpyruvate <=> L-Phenylalanine. L-Phenylalanine + 2-Oxoglutarate <=> Phenylpyruvate + L-Glutamate (R00694, EC 2.6.1.1, 2.6.1.57, 2.6.1.9). Catalysed by aspartate aminotransferase: K0I31_10075; histidinol-phosphate aminotransferase: hisC; aromatic-amino-acid transaminase: K0I31_10430.

[Proline biosynthesis, glutamate => proline (module M00015, complete in this genome)]
1) L-Glutamate <=> L-Glutamyl 5-phosphate. ATP + L-Glutamate <=> ADP + L-Glutamyl 5-phosphate (R00239, EC 2.7.2.11). Catalysed by glutamate 5-kinase: proB (K0I31_14835), proB (K0I31_15750).
2) L-Glutamyl 5-phosphate <=> L-Glutamate 5-semialdehyde. L-Glutamate 5-semialdehyde + Orthophosphate + NADP+ <=> L-Glutamyl 5-phosphate + NADPH + H+ (R03313, EC 1.2.1.41). Catalysed by glutamate-5-semialdehyde dehydrogenase: K0I31_14830, K0I31_15755.
3) L-Glutamate 5-semialdehyde <=> (S)-1-Pyrroline-5-carboxylate. L-Glutamate 5-semialdehyde <=> (S)-1-Pyrroline-5-carboxylate + H2O (R03314). Non-enzymatic.
4) (S)-1-Pyrroline-5-carboxylate <=> L-Proline. L-Proline + NADP+ <=> (S)-1-Pyrroline-5-carboxylate + NADPH + H+ (R01251, EC 1.5.1.2). Catalysed by pyrroline-5-carboxylate reductase: proC (K0I31_05740), proC (K0I31_15760).

[Phosphatidylethanolamine (PE) biosynthesis, PA => PS => PE (module M00093, complete in this genome)]
1) Phosphatidate <=> CDP-diacylglycerol. CTP + Phosphatidate <=> Diphosphate + CDP-diacylglycerol (R01799, EC 2.7.7.41). Catalysed by phosphatidate cytidylyltransferase: K0I31_13680.
2) CDP-diacylglycerol <=> Phosphatidylserine. CDP-diacylglycerol + L-Serine <=> CMP + Phosphatidylserine (R01800, EC 2.7.8.8). Catalysed by CDP-diacylglycerol---serine O-phosphatidyltransferase: pssA (K0I31_10145); CDP-diacylglycerol---serine O-phosphatidyltransferase: pssA (K0I31_15370).
3) Phosphatidylserine <=> Phosphatidylethanolamine. Phosphatidylserine <=> Phosphatidylethanolamine + CO2 (R02055, EC 4.1.1.65). Catalysed by phosphatidylserine decarboxylase: asd (K0I31_02815).

[Arginine biosynthesis, ornithine => arginine (module M00844, complete in this genome)]
1) Carbamoyl phosphate + L-Ornithine <=> L-Citrulline. Carbamoyl phosphate + L-Ornithine <=> Orthophosphate + L-Citrulline (R01398, EC 2.1.3.3). Catalysed by ornithine carbamoyltransferase: K0I31_01080.
2) L-Citrulline + L-Aspartate <=> N-(L-Arginino)succinate. ATP + L-Citrulline + L-Aspartate <=> AMP + Diphosphate + N-(L-Arginino)succinate (R01954, EC 6.3.4.5). Catalysed by argininosuccinate synthase: K0I31_01085.
3) N-(L-Arginino)succinate <=> L-Arginine + Fumarate. N-(L-Arginino)succinate <=> Fumarate + L-Arginine (R01086, EC 4.3.2.1). Catalysed by argininosuccinate lyase: argH (K0I31_01090).

[UDP-QuiNAc biosynthesis, UDP-GlcNAc => UDP-QuiNAc (module M01009, complete in this genome)]
1) UDP-N-acetyl-alpha-D-glucosamine <=> UDP-2-acetamido-4-dehydro-2,6-dideoxyglucose. UDP-N-acetyl-alpha-D-glucosamine <=> UDP-2-acetamido-4-dehydro-2,6-dideoxyglucose + H2O (R10266, EC 4.2.1.135). Catalysed by UDP-N-acetylglucosamine 4,6-dehydratase: K0I31_07210; UDP-N-acetylglucosamine 4,6-dehydratase: K0I31_07115.
2) UDP-2-acetamido-4-dehydro-2,6-dideoxyglucose <=> UDP-2-acetamido-2,6-dideoxy-alpha-D-glucose. UDP-2-acetamido-4-dehydro-2,6-dideoxyglucose + NADPH + H+ <=> UDP-2-acetamido-2,6-dideoxy-alpha-D-glucose + NADP+ (R12556, EC 1.1.1.426). Catalysed by UDP-N-acetyl-alpha-D-quinovosamine dehydrogenase: K0I31_07200. Alternatively: UDP-2-acetamido-4-dehydro-2,6-dideoxyglucose + NADH + H+ <=> UDP-2-acetamido-2,6-dideoxy-alpha-D-glucose + NAD+ (R12760, EC 1.1.1.426). Catalysed by UDP-N-acetyl-alpha-D-quinovosamine dehydrogenase: K0I31_07200.

[Cysteine biosynthesis, serine => cysteine (module M00021, complete in this genome)]
1) L-Serine <=> O-Acetyl-L-serine. L-Serine + Acetyl-CoA <=> O-Acetyl-L-serine + CoA (R00586, EC 2.3.1.30). Catalysed by serine O-acetyltransferase: cysE (K0I31_12095).
2) O-Acetyl-L-serine + Hydrogen sulfide <=> L-Cysteine. O-Acetyl-L-serine + Hydrogen sulfide <=> L-Cysteine + Acetate (R00897, EC 2.5.1.47). Catalysed by cysteine synthase: cysK (K0I31_12440).

[Glutathione biosynthesis, glutamate => glutathione (module M00118, complete in this genome)]
1) L-Glutamate <=> gamma-L-Glutamyl-L-cysteine. ATP + L-Glutamate + L-Cysteine <=> ADP + Orthophosphate + gamma-L-Glutamyl-L-cysteine (R00894, EC 6.3.2.2). Catalysed by glutamate---cysteine ligase: gshA (K0I31_06240).
2) gamma-L-Glutamyl-L-cysteine <=> Glutathione. ATP + gamma-L-Glutamyl-L-cysteine + Glycine <=> ADP + Orthophosphate + Glutathione (R00497, EC 6.3.2.3). Catalysed by glutathione synthase: gshB (K0I31_15085), gshB (K0I31_16735).

[Phosphate acetyltransferase-acetate kinase pathway, acetyl-CoA => acetate (module M00579, complete in this genome)]
1) Acetyl-CoA <=> Acetyl phosphate. Acetyl-CoA + Orthophosphate <=> CoA + Acetyl phosphate (R00230, EC 2.3.1.8). Catalysed by phosphate acetyltransferase: pta (K0I31_12500).
2) Acetyl phosphate <=> Acetate. ATP + Acetate <=> ADP + Acetyl phosphate (R00315, EC 2.7.2.1). Catalysed by acetate kinase: ackA (K0I31_12495).

[Proline degradation, proline => glutamate (module M00970, complete in this genome)]
1) L-Proline <=> (S)-1-Pyrroline-5-carboxylate. L-Proline + Quinone <=> (S)-1-Pyrroline-5-carboxylate + Hydroquinone (R01253, EC 1.5.5.2). Catalysed by RHH-type transcriptional regulator, proline utilization regulon repressor / proline dehydrogenase / delta 1-pyrroline-5-carboxylate dehydrogenase: putA (K0I31_03135).
2) (S)-1-Pyrroline-5-carboxylate <=> L-Glutamate 5-semialdehyde. L-Glutamate 5-semialdehyde <=> (S)-1-Pyrroline-5-carboxylate + H2O (R03314). Non-enzymatic.
3) L-Glutamate 5-semialdehyde <=> L-Glutamate. L-Glutamate 5-semialdehyde + NADP+ + H2O <=> L-Glutamate + NADPH + H+ (R13148, EC 1.2.1.88). Catalysed by RHH-type transcriptional regulator, proline utilization regulon repressor / proline dehydrogenase / delta 1-pyrroline-5-carboxylate dehydrogenase: putA.

[UDP-ManNAcA biosynthesis, UDP-GlcNAc => UDP-ManNAcA (module M01014, complete in this genome)]
1) UDP-N-acetyl-alpha-D-glucosamine <=> UDP-N-acetyl-D-mannosamine (R00420, EC 5.1.3.14). Catalysed by UDP-N-acetylglucosamine 2-epimerase (non-hydrolysing): wecB (K0I31_07105).
2) UDP-N-acetyl-D-mannosamine <=> UDP-N-acetyl-D-mannosaminouronate. UDP-N-acetyl-D-mannosamine + 2 NAD+ + H2O <=> UDP-N-acetyl-D-mannosaminouronate + 2 NADH + 2 H+ (R03317, EC 1.1.1.336). Catalysed by UDP-N-acetyl-D-mannosaminuronic acid dehydrogenase: wecC (K0I31_07110).

[Reductive pentose phosphate cycle (Calvin cycle) (module M00165, partly present)]
1) CO2 + D-Ribulose 1,5-bisphosphate <=> 3-Phospho-D-glycerate. Reaction R00024. No gene is listed for this step.
2) 3-Phospho-D-glycerate <=> 3-Phospho-D-glyceroyl phosphate. Reaction R01512 (K0I31_03840), as in step 4 of module M00003.
3) 3-Phospho-D-glyceroyl phosphate <=> D-Glyceraldehyde 3-phosphate. Reaction R01061 (K0I31_10450, gap), as in step 5 of module M00003.
4) D-Glyceraldehyde 3-phosphate <=> Glycerone phosphate. Reaction R01015 (tpiA), as in step 6 of module M00003.
5) D-Glyceraldehyde 3-phosphate + Glycerone phosphate <=> D-Fructose 1,6-bisphosphate. Reaction R01068 (fba), as in step 7 of module M00003.
6) D-Fructose 1,6-bisphosphate <=> D-Fructose 6-phosphate. Reaction R00762 (K0I31_03955), as in step 8 of module M00003.
7) D-Fructose 6-phosphate + D-Glyceraldehyde 3-phosphate <=> D-Erythrose 4-phosphate + D-Xylulose 5-phosphate. Reaction R01067 (tkt), as in step 8 of module M00004.
8) D-Erythrose 4-phosphate + Glycerone phosphate <=> Sedoheptulose 1,7-bisphosphate. Sedoheptulose 1,7-bisphosphate <=> Glycerone phosphate + D-Erythrose 4-phosphate (R01829, EC 4.1.2.13). Catalysed by fructose-bisphosphate aldolase, class II: fba.
9) From the product of step 7: D-Erythrose 4-phosphate + D-Fructose 6-phosphate <=> Sedoheptulose 7-phosphate + D-Glyceraldehyde 3-phosphate. Reaction R08575 (tal), as in step 7 of module M00004.
10) From the product of step 8: Sedoheptulose 1,7-bisphosphate <=> Sedoheptulose 7-phosphate. Reaction R01845. No gene is listed for this step.
11) Sedoheptulose 7-phosphate + D-Glyceraldehyde 3-phosphate <=> D-Ribose 5-phosphate + D-Xylulose 5-phosphate. Reaction R01641 (tkt), as in step 6 of module M00004.
12) D-Ribose 5-phosphate <=> D-Ribulose 5-phosphate. Reaction R01056 (rpiA), as in step 5 of module M00004.
13) From the product of step 11: D-Xylulose 5-phosphate <=> D-Ribulose 5-phosphate. Reaction R01529 (rpe), as in step 4 of module M00004.
14) D-Ribulose 5-phosphate <=> D-Ribulose 1,5-bisphosphate. ATP + D-Ribulose 5-phosphate <=> ADP + D-Ribulose 1,5-bisphosphate (R01523, EC 2.7.1.19). Catalysed by phosphoribulokinase: K0I31_03000.

[Reductive citrate cycle (Arnon-Buchanan cycle) (module M00173, partly present)]
1) Acetyl-CoA <=> Pyruvate. Reaction R01196 or R10866. No gene is listed for this step.
2) Pyruvate <=> Phosphoenolpyruvate. ATP + Pyruvate + H2O <=> AMP + Phosphoenolpyruvate + Orthophosphate (R00199, EC 2.7.9.2). Catalysed by pyruvate, water dikinase: ppsA (K0I31_08045).
3) Phosphoenolpyruvate <=> Oxaloacetate. Orthophosphate + Oxaloacetate <=> H2O + Phosphoenolpyruvate + CO2 (R00345, EC 4.1.1.31). Catalysed by phosphoenolpyruvate carboxylase: ppc (K0I31_01060).
4) Oxaloacetate <=> (S)-Malate. Reaction R00342 (mdh), as in step 10 of module M00009.
5) (S)-Malate <=> Fumarate. Reaction R01082 (K0I31_09835, K0I31_00335), as in step 9 of module M00009.
6) Fumarate <=> Succinate. Reaction R02164 (K0I31_01705, sdhA, K0I31_08575, sdhC, sdhD, K0I31_01710, K0I31_01695, K0I31_01700), as in step 8 of module M00009.
7) Succinate <=> Succinyl-CoA. Reaction R00405 (sucD, sucC), as in step 7 of module M00009.
8) Succinyl-CoA <=> 2-Oxoglutarate. Reaction R01197. No gene is listed for this step.
9) 2-Oxoglutarate <=> Isocitrate. Reaction R00267 (K0I31_08115), as in step 3 of module M00009.
10) Isocitrate <=> cis-Aconitate. Reaction R01900 (acnB), as in step 2 of module M00009.
11) cis-Aconitate <=> Citrate. Reaction R01325 (acnB), as in step 2 of module M00009.
12) Citrate <=> (3S)-Citryl-CoA. Reaction R01322. No gene is listed for this step.
13) (3S)-Citryl-CoA <=> Oxaloacetate + Acetyl-CoA. Reaction R00354. No gene is listed for this step.

[C5 isoprenoid biosynthesis, non-mevalonate pathway (module M00096, partly present)]
1) D-Glyceraldehyde 3-phosphate + Pyruvate <=> 1-Deoxy-D-xylulose 5-phosphate. Pyruvate + D-Glyceraldehyde 3-phosphate <=> 1-Deoxy-D-xylulose 5-phosphate + CO2 (R05636, EC 2.2.1.7). Catalysed by 1-deoxy-D-xylulose-5-phosphate synthase: dxs (K0I31_14425).
2) 1-Deoxy-D-xylulose 5-phosphate <=> 2-C-Methyl-D-erythritol 4-phosphate. 2-C-Methyl-D-erythritol 4-phosphate + NADP+ <=> 1-Deoxy-D-xylulose 5-phosphate + NADPH + H+ (R05688, EC 1.1.1.267). Catalysed by 1-deoxy-D-xylulose-5-phosphate reductoisomerase: ispC (K0I31_13675).
3) 2-C-Methyl-D-erythritol 4-phosphate <=> 4-(Cytidine 5'-diphospho)-2-C-methyl-D-erythritol. 2-C-Methyl-D-erythritol 4-phosphate + CTP <=> 4-(Cytidine 5'-diphospho)-2-C-methyl-D-erythritol + Diphosphate (R05633, EC 2.7.7.60). Catalysed by 2-C-methyl-D-erythritol 4-phosphate cytidylyltransferase: ispD (K0I31_06110).
4) 4-(Cytidine 5'-diphospho)-2-C-methyl-D-erythritol <=> 2-Phospho-4-(cytidine 5'-diphospho)-2-C-methyl-D-erythritol. 4-(Cytidine 5'-diphospho)-2-C-methyl-D-erythritol + ATP <=> 2-Phospho-4-(cytidine 5'-diphospho)-2-C-methyl-D-erythritol + ADP (R05634, EC 2.7.1.148). Catalysed by 4-diphosphocytidyl-2-C-methyl-D-erythritol kinase: ispE (K0I31_15160).
5) 2-Phospho-4-(cytidine 5'-diphospho)-2-C-methyl-D-erythritol <=> 2-C-Methyl-D-erythritol 2,4-cyclodiphosphate. 2-Phospho-4-(cytidine 5'-diphospho)-2-C-methyl-D-erythritol <=> 2-C-Methyl-D-erythritol 2,4-cyclodiphosphate + CMP (R05637, EC 4.6.1.12). Catalysed by 2-C-methyl-D-erythritol 2,4-cyclodiphosphate synthase: ispF (K0I31_06115).
6) 2-C-Methyl-D-erythritol 2,4-cyclodiphosphate <=> 1-Hydroxy-2-methyl-2-butenyl 4-diphosphate. 2-C-Methyl-D-erythritol 2,4-cyclodiphosphate + 2 Reduced ferredoxin <=> 1-Hydroxy-2-methyl-2-butenyl 4-diphosphate + H2O + 2 Oxidized ferredoxin (R08689, EC 1.17.7.1). Catalysed by (E)-4-hydroxy-3-methylbut-2-enyl-diphosphate synthase: ispG (K0I31_06470). Alternatively: 1-Hydroxy-2-methyl-2-butenyl 4-diphosphate + H2O + Oxidized flavodoxin <=> 2-C-Methyl-D-erythritol 2,4-cyclodiphosphate + Reduced flavodoxin (R10859, EC 1.17.7.3). Catalysed by (E)-4-hydroxy-3-methylbut-2-enyl-diphosphate synthase: ispG.
7) 1-Hydroxy-2-methyl-2-butenyl 4-diphosphate <=> Isopentenyl diphosphate. 1-Hydroxy-2-methyl-2-butenyl 4-diphosphate + 2 Reduced ferredoxin + 2 H+ <=> Isopentenyl diphosphate + 2 Oxidized ferredoxin + H2O (R05884, EC 1.17.7.4). Catalysed by 4-hydroxy-3-methylbut-2-en-1-yl diphosphate reductase: ispH (K0I31_05555).
8) Isopentenyl diphosphate <=> Dimethylallyl diphosphate. Reaction R01123. No gene is listed for this step.

[Pimeloyl-ACP biosynthesis, BioC-BioH pathway, malonyl-ACP => pimeloyl-ACP (module M00572, partly present)]
1) Malonyl-[acyl-carrier protein] <=> Malonyl-[acp] methyl ester. S-Adenosyl-L-methionine + Malonyl-[acyl-carrier protein] <=> S-Adenosyl-L-homocysteine + Malonyl-[acp] methyl ester (R09543, EC 2.1.1.197). Catalysed by malonyl-CoA O-methyltransferase: K0I31_08885.
2) Malonyl-[acp] methyl ester <=> 3-Ketoglutaryl-[acp] methyl ester. Malonyl-[acp] methyl ester + Malonyl-[acyl-carrier protein] <=> 3-Ketoglutaryl-[acp] methyl ester + CO2 + Acyl-carrier protein (R10115, EC 2.3.1.179, 2.3.1.41). Catalysed by 3-oxoacyl-[acyl-carrier-protein] synthase I: fabB, K0I31_18240; 3-oxoacyl-[acyl-carrier-protein] synthase II: fabF, K0I31_18255.
3) 3-Ketoglutaryl-[acp] methyl ester <=> 3-Hydroxyglutaryl-[acp] methyl ester. 3-Ketoglutaryl-[acp] methyl ester + NADPH + H+ <=> 3-Hydroxyglutaryl-[acp] methyl ester + NADP+ (R10116, EC 1.1.1.100). Catalysed by 3-oxoacyl-[acyl-carrier protein] reductase: K0I31_06625, fabG, K0I31_08670, K0I31_18250.
4) 3-Hydroxyglutaryl-[acp] methyl ester <=> Enoylglutaryl-[acp] methyl ester. 3-Hydroxyglutaryl-[acp] methyl ester <=> Enoylglutaryl-[acp] methyl ester + H2O (R10117, EC 4.2.1.59). Catalysed by 3-hydroxyacyl-[acyl-carrier-protein] dehydratase: fabZ.
5) Enoylglutaryl-[acp] methyl ester <=> Glutaryl-[acp] methyl ester. Reaction R10118. No gene is listed for this step.
6) Glutaryl-[acp] methyl ester <=> 3-Ketopimeloyl-[acp] methyl ester. Glutaryl-[acp] methyl ester + Malonyl-[acyl-carrier protein] <=> 3-Ketopimeloyl-[acp] methyl ester + CO2 + Acyl-carrier protein (R10119, EC 2.3.1.179, 2.3.1.41). Catalysed by 3-oxoacyl-[acyl-carrier-protein] synthase I: fabB, K0I31_18240; 3-oxoacyl-[acyl-carrier-protein] synthase II: fabF, K0I31_18255.
7) 3-Ketopimeloyl-[acp] methyl ester <=> 3-Hydroxypimeloyl-[acp] methyl ester. 3-Ketopimeloyl-[acp] methyl ester + NADPH + H+ <=> 3-Hydroxypimeloyl-[acp] methyl ester + NADP+ (R10120, EC 1.1.1.100). Catalysed by 3-oxoacyl-[acyl-carrier protein] reductase: K0I31_06625, fabG, K0I31_08670, K0I31_18250.
8) 3-Hydroxypimeloyl-[acp] methyl ester <=> Enoylpimeloyl-[acp] methyl ester. 3-Hydroxypimeloyl-[acp] methyl ester <=> Enoylpimeloyl-[acp] methyl ester + H2O (R10121, EC 4.2.1.59). Catalysed by 3-hydroxyacyl-[acyl-carrier-protein] dehydratase: fabZ.
9) Enoylpimeloyl-[acp] methyl ester <=> Pimeloyl-[acyl-carrier protein] methyl ester. Reaction R10122. No gene is listed for this step.
10) Pimeloyl-[acyl-carrier protein] methyl ester <=> Pimeloyl-[acyl-carrier protein]. Pimeloyl-[acyl-carrier protein] methyl ester + H2O <=> Pimeloyl-[acyl-carrier protein] + Methanol (R09725, EC 3.1.1.85). Catalysed by pimeloyl-[acyl-carrier protein] methyl ester esterase: bioH (K0I31_18855).

[Formaldehyde assimilation, serine pathway (module M00346, partly present)]
1) Glycine <=> L-Serine. Reaction R00945 (K0I31_05995), as in step 1 of module M00140.
2) L-Serine <=> Hydroxypyruvate. L-Serine + Glyoxylate <=> Hydroxypyruvate + Glycine (R00588, EC 2.6.1.45). Catalysed by alanine-glyoxylate transaminase / serine-glyoxylate transaminase / serine-pyruvate transaminase: K0I31_01485.
3) Hydroxypyruvate <=> D-Glycerate. D-Glycerate + NAD+ <=> Hydroxypyruvate + NADH + H+ (R01388, EC 1.1.1.29). Catalysed by glycerate dehydrogenase: K0I31_04505.
4) D-Glycerate <=> 2-Phospho-D-glycerate. D-Glycerate + ATP <=> 2-Phospho-D-glycerate + ADP (R08572, EC 2.7.1.165). Catalysed by glycerate 2-kinase: K0I31_13215.
